One subsystem of AB141P03 (joshamilton/Hamilton_acI_2017), a genome-scale metabolic model of an organism or community that the file does not name: 4 reactions and 3 genes.
The model file names no subsystems; reactions are grouped by the subsystem or pathway that their identifiers have in BiGG, VMH, KEGG or MetaCyc, so a group may be only a fragment of its pathway.

1. L-aspartate oxidase, EC 1.4.3.16
   L-Aspartate → Iminoaspartate  (cytosol)
   Genes: AB141P03_CDS_1222

2. Nicotinate D-ribonucleoside:orthophosphate ribosyltransferase, EC 2.4.2.1
   Nicotinate D-ribonucleoside ⇌ Niacin + Ribose 1-phosphate  (cytosol)
   Genes: AB141P03_CDS_1123

3. N-Ribosylnicotinamide:orthophosphate ribosyltransferase, EC 2.4.2.1
   N-Ribosylnicotinamide ⇌ Nicotinamide + Ribose 1-phosphate  (cytosol)
   Genes: AB141P03_CDS_1123

4. Nicotinate-nucleotide:pyrophosphate phosphoribosyltransferase, EC 2.4.2.19
   PRPP + Quinolinate → Nicotinate ribonucleotide  (cytosol)
   Genes: AB141P03_CDS_1221

Genes: AB141P03_CDS_1222, AB141P03_CDS_1123, AB141P03_CDS_1221

Subsystem: Nicotinate and nicotinamide metabolism